AGORA2 Campylobacter jejuni subsp jejuni LMG 23211: Heme synthesis
Organism: Campylobacter jejuni subsp jejuni LMG 23211
8 reactions and 9 genes.

1. Ferrochelatase, Cytosol (FCLTc)
   Fe2+ + Protoporphyrin → 2 H+ + Protoheme  (cytosol)
   Genes: CJE96_RS02590

2. glutamate-1-semialdehyde aminotransferase (G1SAT), EC 5.4.3.8
   L-Glutamate 1-semialdehyde ⇌ 5-Amino-4-oxopentanoate  (cytosol)
   Genes: CJE96_RS03960

3. Porphobilinogen Synthase (PPBNGS), EC 4.2.1.24
   2 5-Amino-4-oxopentanoate → 2 H2O + H+ + Porphobilinogen  (cytosol)
   Genes: CJE96_RS00540

4. Hydroxymethylbilane Synthase (HMBS), EC 2.5.1.61, 4.3.1.8
   H2O + 4 Porphobilinogen → Hydroxymethylbilane + 4 Ammonium  (cytosol)
   Genes: CJE96_RS07245

5. Uroporphyrinogen-Iii Synthase (UPP3S), EC 4.2.1.75
   Hydroxymethylbilane → H2O + Uroporphyrinogen III  (cytosol)
   Genes: (CJE96_RS06750 or WP_002936697.1) or WP_002936351.1

6. Uroporphyrinogen Decarboxylase (Uroporphyrinogen Iii) (UPPDC1), EC 4.1.1.37
   4 H+ + Uroporphyrinogen III → 4 CO2 + Coproporphyrinogen III  (cytosol)
   Genes: CJE96_RS03645

7. Coproporphyrinogen Oxidase (O2 Required) (CPPPGO), EC 1.3.3.3
   Coproporphyrinogen III + 2 H+ + O2 → 2 CO2 + 2 H2O + Protoporphyrinogen IX  (cytosol)
   Genes: CJE96_RS07425

8. uroporphyrinogen decarboxylase (uroporphyrinogen I) (UPPDC2b), EC 4.1.1.37
   UroporphyrinogenI + 4 H+ → 4 CO2 + Coproporphyrinogen I  (cytosol)
   Genes: CJE96_RS03645

Genes: CJE96_RS07425, CJE96_RS02590, CJE96_RS03960, CJE96_RS07245, CJE96_RS00540, CJE96_RS06750, WP_002936697.1, WP_002936351.1, CJE96_RS03645